Core_model_1_0_0_alpha (Subasree514/Flux_Simulations): formaldehyde assimilation III (dihydroxyacetone cycle)
Organism: an organism or community that the file does not name
16 reactions.

1. F16ALDOLASE-RXN:Fructose-bisphosphate aldolase, EC 4.1.2.13
   FRUCTOSE-16-DIPHOSPHATE <-> DIHYDROXY-ACETONE-PHOSPHATE + Glyceraldehyde3-phosphate  (cytoplasm)

2. TRIOSEPISOMERIZATION-RXN:Triosephosphate isomerase, EC 5.3.1.1
   Glyceraldehyde3-phosphate <-> DIHYDROXY-ACETONE-PHOSPHATE  (cytoplasm)

3. GAPOXNPHOSPHN-RXN:Glyceraldehyde 3-phosphate dehydrogenase (phosphorylating), EC 1.2.1.12
   Glyceraldehyde3-phosphate + Pi + NAD <-> H+ + NADH + 1,3-Bisphospho-D-glycerate  (cytoplasm)

4. PHOSGLYPHOS-RXN:Phosphoglycerate kinase, EC 2.7.2.3
   3-Phosphoglycerate + ATP <-> ADP + 1,3-Bisphospho-D-glycerate  (cytoplasm)

5. F16ALDOLASE-RXN:Fructose-bisphosphate aldolase, EC 4.1.2.13
   FRUCTOSE-16-DIPHOSPHATE <-> Glyceraldehyde3-phosphate + DIHYDROXY-ACETONE-PHOSPHATE  (plastid)

6. TRIOSEPISOMERIZATION-RXN:Triosephosphate isomerase, EC 5.3.1.1
   Glyceraldehyde3-phosphate <-> DIHYDROXY-ACETONE-PHOSPHATE  (plastid)

7. 1TRANSKETO-RXN:Transketolase, EC 2.2.1.1
   Glyceraldehyde3-phosphate + D-SEDOHEPTULOSE-7-P <-> XYLULOSE-5-PHOSPHATE + RIBOSE_5P  (plastid)

8. RIB5PISOM-RXN:Ribose 5-phosphate epimerase, EC 5.3.1.6
   RIBOSE_5P <-> RIBULOSE-5P  (plastid)

9. RIBULP3EPIM-RXN:ribulose phosphate 3-epimerase, EC 5.1.3.1
   RIBULOSE-5P <-> XYLULOSE-5-PHOSPHATE  (plastid)

10. 2TRANSKETO-RXN:Transketolase, EC 2.2.1.1
   XYLULOSE-5-PHOSPHATE + ERYTHROSE-4P <-> FRUCTOSE-6P + Glyceraldehyde3-phosphate  (plastid)

11. TRANSALDOL-RXN:Transaldolase, EC 2.2.1.2
   Glyceraldehyde3-phosphate + D-SEDOHEPTULOSE-7-P <-> ERYTHROSE-4P + FRUCTOSE-6P  (plastid)

12. GAPOXNPHOSPHN-RXN:Glyceraldehyde 3-phosphate dehydrogenase (phosphorylating), EC 1.2.1.12
   Glyceraldehyde3-phosphate + Pi + NAD <-> H+ + NADH + 1,3-Bisphospho-D-glycerate  (plastid)

13. PHOSGLYPHOS-RXN:Phosphoglycerate kinase, EC 2.7.2.3
   ATP + 3-Phosphoglycerate <-> 1,3-Bisphospho-D-glycerate + ADP  (plastid)

14. F16BDEPHOS-RXN:Fructose-bisphosphatase, EC 3.1.3.11
   FRUCTOSE-16-DIPHOSPHATE + H2O -> FRUCTOSE-6P + Pi  (cytoplasm)

15. F16BDEPHOS-RXN:Fructose-bisphosphatase, EC 3.1.3.11
   FRUCTOSE-16-DIPHOSPHATE + H2O -> Pi + FRUCTOSE-6P  (plastid)

16. RIBULP3EPIM-RXN:ribulose phosphate 3-epimerase, EC 5.1.3.1
   RIBULOSE-5P <-> XYLULOSE-5-PHOSPHATE  (cytoplasm)